Energy Metabolism in an organism or community that the file does not name
Subsystem of modelGb1_bin16 (Angione-Lab/XTREAM-WP2-metabolic-modelling), a genome-scale metabolic model of an organism or community that the file does not name. It holds 3 reactions and 3 genes.
The model file names no subsystems; reactions are grouped by the subsystem or pathway that their identifiers have in BiGG, VMH, KEGG or MetaCyc, so a group may be only a fragment of its pathway.

1. Cytochrome-c oxidase (2 protons translocated) periplasm, EC 1.9.3.1
   2 Ferrocytochrome C [cytosol] + 4 H+ [cytosol] + 0.5 O2 [cytosol] -> 2 Ferricytochrome c [cytosol] + H2O [cytosol] + 2 H+ [periplasm]
   Genes: NODE_12_length_91662_cov_18_198260
   MetaNetX MNXR138189

2. Menaquinone cytochrome oxidoreductase (periplasmic) 3 proton translocated / 2e-
   2 Ferricytochrome c [cytosol] + H+ [cytosol] + Menaquinol 8 [cytosol] -> 2 Ferrocytochrome C [cytosol] + 3 H+ [periplasm] + Menaquinone 8 [cytosol]
   Genes: NODE_991_length_19758_cov_18_998680
   MetaNetX MNXR138201

3. Menaquinone:FAD oxidoreductase
   FADH2 + Menaquinone 8 -> FAD + Menaquinol 8  (cytosol)
   Genes: NODE_5391_length_8674_cov_19_925977
   MetaNetX MNXR99213